Transport in Saccharomyces cerevisiae S288C (part 24 of 43)
Subsystem of modelSCE_galactosidase (edkerk/pcSecYeastSpecies), a genome-scale metabolic model of Saccharomyces cerevisiae S288C. It holds 9745 reactions and 290 genes.
The model file names no subsystems; reactions are grouped by the subsystem or pathway that their identifiers have in BiGG, VMH, KEGG or MetaCyc, so a group may be only a fragment of its pathway.

- 8 Ubiquitin_for_Transfer [cytoplasm] + YHR092C_M9_misf_G5 [endoplasmic reticulum] -> 8 Ubiquitin [cytoplasm] + YHR092C_M9_misf_G6 [cytoplasm]. YHR092C_M9_Survaliancecplx formation of misfoled protein_Yos9p_Hrd1p_Hrd3p, no gene assigned.
- YHR092C_M9_misf_G6 [cytoplasm] -> 2 N-acetyl-alpha-D-glucosamine 1-phosphate [cytoplasm] + 7 D-mannose [endoplasmic reticulum] + YHR092C_misfolding [cytoplasm]. YHR092C M9 ERAD sec Dsk2p Rad23p Png1p Uba1p complex, no gene assigned.
- YHR092C_M8_COP_coated [endoplasmic reticulum] -> YHR092C_M8_COP_coated [cytoplasm]. YHR092C_M8_COPII_common_ERGLA_Sec12p_Sar1p_Sec23p_Sec24p_Erv29p COPII formation, no gene assigned.
- H2O [cytoplasm] + GTP [cytoplasm] + YHR092C_M8_COP_coated [cytoplasm] -> H+ [cytoplasm] + phosphate [cytoplasm] + GDP [cytoplasm] + YHR092C_M8 [Golgi]. YHR092C_M8_COPII_common_ERGLA_Ypt1p_Uso1p_bug1p_Bet3p_Bet5p_Trs20p_Trs23p_Trs31p_Trs33p COPII fusion, no gene assigned.
- H2O [cytoplasm] + GTP [cytoplasm] + YHR092C_M8_GNG_G4_mature [Golgi] -> H+ [cytoplasm] + phosphate [cytoplasm] + GDP [cytoplasm] + YHR092C_folding [cell envelope]. YHR092C M8 GNG G4 mature LDSV Arf1p Sec3p Sec5p Sec6p Sec8p Sec10p Sec15p Exo70p Exo84p Sec4p Chc1p Clc1p, no gene assigned.
- YHR092C_folding [cell envelope] -> r_1134_7_complex [cytoplasm]. r_1134_7_complex_formation, no gene assigned.
- YHR092C_folding [cell envelope] -> r_1139_7_complex [cytoplasm]. r_1139_7_complex_formation, no gene assigned.
- YHR092C_folding [cell envelope] -> r_1166_9_complex [cytoplasm]. r_1166_9_complex_formation, no gene assigned.
- YHR092C_folding [cell envelope] -> r_1707_2_fwd_complex [cytoplasm]. r_1707_2_fwd_complex_formation, no gene assigned.
- YHR092C_folding [cell envelope] -> r_1707_2_rvs_complex [cytoplasm]. r_1707_2_rvs_complex_formation, no gene assigned.
- YHR092C_folding [cell envelope] -> r_1719_fwd_complex [cytoplasm]. r_1719_fwd_complex_formation, no gene assigned.
- YHR092C_folding [cell envelope] -> r_1719_rvs_complex [cytoplasm]. r_1719_rvs_complex_formation, no gene assigned.
- YHR092C_folding [cell envelope] -> r_1877_2_fwd_complex [cytoplasm]. r_1877_2_fwd_complex_formation, no gene assigned.
- YHR092C_folding [cell envelope] -> r_1877_2_rvs_complex [cytoplasm]. r_1877_2_rvs_complex_formation, no gene assigned.
- YHR092C_folding [cell envelope] -> r_1910_7_fwd_complex [cytoplasm]. r_1910_7_fwd_complex_formation, no gene assigned.
- YHR092C_folding [cell envelope] -> r_1910_7_rvs_complex [cytoplasm]. r_1910_7_rvs_complex_formation, no gene assigned.
- YHR092C_folding [cell envelope] -> r_2041_2_complex [cytoplasm]. r_2041_2_complex_formation, no gene assigned.
- YHR092C_folding [cell envelope] -> r_4395_7_fwd_complex [cytoplasm]. r_4395_7_fwd_complex_formation, no gene assigned.
- YHR092C_folding [cell envelope] -> r_4395_7_rvs_complex [cytoplasm]. r_4395_7_rvs_complex_formation, no gene assigned.
- YHR092C_folding [cell envelope] -> r_4468_2_fwd_complex [cytoplasm]. r_4468_2_fwd_complex_formation, no gene assigned.
- YHR092C_folding [cell envelope] -> r_4468_2_rvs_complex [cytoplasm]. r_4468_2_rvs_complex_formation, no gene assigned.
- 14 H2O [cytoplasm] + 14 ATP [cytoplasm] + YHR094C_translocate_3 [cytoplasm] -> 14 H+ [cytoplasm] + 14 phosphate [cytoplasm] + 14 ADP [cytoplasm] + YHR094C [endoplasmic reticulum]. YHR094C_Post_translation_PSTA_sec_BIP_NEFS_complex, no gene assigned.
- 8 Ubiquitin_for_Transfer [cytoplasm] + YHR094C_M9_misf_G5 [endoplasmic reticulum] -> 8 Ubiquitin [cytoplasm] + YHR094C_M9_misf_G6 [cytoplasm]. YHR094C_M9_Survaliancecplx formation of misfoled protein_Yos9p_Hrd1p_Hrd3p, no gene assigned.
- YHR094C_M9_misf_G6 [cytoplasm] -> 2 N-acetyl-alpha-D-glucosamine 1-phosphate [cytoplasm] + 7 D-mannose [endoplasmic reticulum] + YHR094C_misfolding [cytoplasm]. YHR094C M9 ERAD sec Dsk2p Rad23p Png1p Uba1p complex, no gene assigned.
- YHR094C_M8_COP_coated [endoplasmic reticulum] -> YHR094C_M8_COP_coated [cytoplasm]. YHR094C_M8_COPII_common_ERGLA_Sec12p_Sar1p_Sec23p_Sec24p_Erv29p COPII formation, no gene assigned.
- H2O [cytoplasm] + GTP [cytoplasm] + YHR094C_M8_COP_coated [cytoplasm] -> H+ [cytoplasm] + phosphate [cytoplasm] + GDP [cytoplasm] + YHR094C_M8 [Golgi]. YHR094C_M8_COPII_common_ERGLA_Ypt1p_Uso1p_bug1p_Bet3p_Bet5p_Trs20p_Trs23p_Trs31p_Trs33p COPII fusion, no gene assigned.
- H2O [cytoplasm] + GTP [cytoplasm] + YHR094C_M8_GNG_G4_mature [Golgi] -> H+ [cytoplasm] + phosphate [cytoplasm] + GDP [cytoplasm] + YHR094C_folding [cell envelope]. YHR094C M8 GNG G4 mature LDSV Arf1p Sec3p Sec5p Sec6p Sec8p Sec10p Sec15p Exo70p Exo84p Sec4p Chc1p Clc1p, no gene assigned.
- YHR094C_folding [cell envelope] -> r_1134_8_complex [cytoplasm]. r_1134_8_complex_formation, no gene assigned.
- YHR094C_folding [cell envelope] -> r_1139_8_complex [cytoplasm]. r_1139_8_complex_formation, no gene assigned.
- YHR094C_folding [cell envelope] -> r_1166_10_complex [cytoplasm]. r_1166_10_complex_formation, no gene assigned.
- YHR094C_folding [cell envelope] -> r_1910_8_fwd_complex [cytoplasm]. r_1910_8_fwd_complex_formation, no gene assigned.
- YHR094C_folding [cell envelope] -> r_1910_8_rvs_complex [cytoplasm]. r_1910_8_rvs_complex_formation, no gene assigned.
- YHR094C_folding [cell envelope] -> r_4395_8_fwd_complex [cytoplasm]. r_4395_8_fwd_complex_formation, no gene assigned.
- YHR094C_folding [cell envelope] -> r_4395_8_rvs_complex [cytoplasm]. r_4395_8_rvs_complex_formation, no gene assigned.
- 15 H2O [cytoplasm] + 15 ATP [cytoplasm] + YHR096C_translocate_3 [cytoplasm] -> 15 H+ [cytoplasm] + 15 phosphate [cytoplasm] + 15 ADP [cytoplasm] + YHR096C [endoplasmic reticulum]. YHR096C_Post_translation_PSTA_sec_BIP_NEFS_complex, no gene assigned.
- 8 Ubiquitin_for_Transfer [cytoplasm] + YHR096C_M9_misf_G5 [endoplasmic reticulum] -> 8 Ubiquitin [cytoplasm] + YHR096C_M9_misf_G6 [cytoplasm]. YHR096C_M9_Survaliancecplx formation of misfoled protein_Yos9p_Hrd1p_Hrd3p, no gene assigned.
- YHR096C_M9_misf_G6 [cytoplasm] -> 4 N-acetyl-alpha-D-glucosamine 1-phosphate [cytoplasm] + 14 D-mannose [endoplasmic reticulum] + YHR096C_misfolding [cytoplasm]. YHR096C M9 ERAD sec Dsk2p Rad23p Png1p Uba1p complex, no gene assigned.
- YHR096C_M8_COP_coated [endoplasmic reticulum] -> YHR096C_M8_COP_coated [cytoplasm]. YHR096C_M8_COPII_common_ERGLA_Sec12p_Sar1p_Sec23p_Sec24p_Erv29p COPII formation, no gene assigned.
- H2O [cytoplasm] + GTP [cytoplasm] + YHR096C_M8_COP_coated [cytoplasm] -> H+ [cytoplasm] + phosphate [cytoplasm] + GDP [cytoplasm] + YHR096C_M8 [Golgi]. YHR096C_M8_COPII_common_ERGLA_Ypt1p_Uso1p_bug1p_Bet3p_Bet5p_Trs20p_Trs23p_Trs31p_Trs33p COPII fusion, no gene assigned.
- H2O [cytoplasm] + GTP [cytoplasm] + YHR096C_M8_GNG_G4_mature [Golgi] -> H+ [cytoplasm] + phosphate [cytoplasm] + GDP [cytoplasm] + YHR096C_folding [cell envelope]. YHR096C M8 GNG G4 mature LDSV Arf1p Sec3p Sec5p Sec6p Sec8p Sec10p Sec15p Exo70p Exo84p Sec4p Chc1p Clc1p, no gene assigned.
- YHR096C_folding [cell envelope] -> r_1134_9_complex [cytoplasm]. r_1134_9_complex_formation, no gene assigned.
- YHR096C_folding [cell envelope] -> r_1139_9_complex [cytoplasm]. r_1139_9_complex_formation, no gene assigned.
- YHR096C_folding [cell envelope] -> r_1166_11_complex [cytoplasm]. r_1166_11_complex_formation, no gene assigned.
- YHR096C_folding [cell envelope] -> r_1910_9_fwd_complex [cytoplasm]. r_1910_9_fwd_complex_formation, no gene assigned.
- YHR096C_folding [cell envelope] -> r_1910_9_rvs_complex [cytoplasm]. r_1910_9_rvs_complex_formation, no gene assigned.
- YHR096C_folding [cell envelope] -> r_4395_9_fwd_complex [cytoplasm]. r_4395_9_fwd_complex_formation, no gene assigned.
- YHR096C_folding [cell envelope] -> r_4395_9_rvs_complex [cytoplasm]. r_4395_9_rvs_complex_formation, no gene assigned.
- YHR100C_peptide [cytoplasm] -> YHR100C_peptide [mitochondrion]. Importing YHR100C into m, no gene assigned.
- YHR100C_subunit [mitochondrion] -> YHR100C_subunit [cytoplasm]. export YHR100C subunit from m, no gene assigned.
- 9 H2O [cytoplasm] + 9 ATP [cytoplasm] + YHR106W_translocate_3 [cytoplasm] -> 9 H+ [cytoplasm] + 9 phosphate [cytoplasm] + 9 ADP [cytoplasm] + YHR106W [endoplasmic reticulum]. YHR106W_Post_translation_PSTA_sec_BIP_NEFS_complex, no gene assigned.
- 8 Ubiquitin_for_Transfer [cytoplasm] + YHR106W_DSB_misf_G5 [endoplasmic reticulum] -> 8 Ubiquitin [cytoplasm] + YHR106W_DSB_misf_G6 [cytoplasm]. YHR106W_DSB_Survaliancecplx formation of misfoled protein_Yos9p_Hrd1p_Hrd3p, no gene assigned.
- YHR106W_DSB_COP_coated [endoplasmic reticulum] -> YHR106W_DSB_COP_coated [cytoplasm]. YHR106W_DSB_COPII_common_ERGLA_Sec12p_Sar1p_Sec23p_Sec24p_Erv29p COPII formation, no gene assigned.
- H2O [cytoplasm] + GTP [cytoplasm] + YHR106W_DSB_COP_coated [cytoplasm] -> H+ [cytoplasm] + phosphate [cytoplasm] + GDP [cytoplasm] + YHR106W_DSB [Golgi]. YHR106W_DSB_COPII_common_ERGLA_Ypt1p_Uso1p_bug1p_Bet3p_Bet5p_Trs20p_Trs23p_Trs31p_Trs33p COPII fusion, no gene assigned.
- YHR106W_DSB_mature [Golgi] -> YHR106W_folding [mitochondrion]. YHR106W DSB mature transportFromGolgiToOthercompartment, no gene assigned.
- YHR119W_peptide [cytoplasm] -> YHR119W_peptide [nucleus]. Importing YHR119W into n, no gene assigned.
- YHR119W_subunit [nucleus] -> YHR119W_subunit [cytoplasm]. export YHR119W subunit from n, no gene assigned.
- 10 H2O [cytoplasm] + 10 ATP [cytoplasm] + YHR123W_translocate_3 [cytoplasm] -> 10 H+ [cytoplasm] + 10 phosphate [cytoplasm] + 10 ADP [cytoplasm] + YHR123W [endoplasmic reticulum]. YHR123W_Post_translation_PSTA_sec_BIP_NEFS_complex, no gene assigned.
- 8 Ubiquitin_for_Transfer [cytoplasm] + YHR123W_misf_G5 [endoplasmic reticulum] -> 8 Ubiquitin [cytoplasm] + YHR123W_misf_G6 [cytoplasm]. YHR123W_Survaliancecplx formation of misfoled protein_Yos9p_Hrd1p_Hrd3p, no gene assigned.
- YHR123W_COP_coated [endoplasmic reticulum] -> YHR123W_COP_coated [cytoplasm]. YHR123W_COPII_common_ERGLA_Sec12p_Sar1p_Sec23p_Sec24p_Erv29p COPII formation, no gene assigned.
- H2O [cytoplasm] + GTP [cytoplasm] + YHR123W_COP_coated [cytoplasm] -> H+ [cytoplasm] + phosphate [cytoplasm] + GDP [cytoplasm] + YHR123W [Golgi]. YHR123W_COPII_common_ERGLA_Ypt1p_Uso1p_bug1p_Bet3p_Bet5p_Trs20p_Trs23p_Trs31p_Trs33p COPII fusion, no gene assigned.
- YHR123W_mature [Golgi] -> YHR123W_folding [Golgi membrane]. YHR123W mature transportFromGolgiToOthercompartment, no gene assigned.
- YHR123W_folding [Golgi membrane] -> r_2520_complex [cytoplasm]. r_2520_complex_formation, no gene assigned.
- YHR123W_folding [Golgi membrane] -> r_2521_complex [cytoplasm]. r_2521_complex_formation, no gene assigned.
- YHR123W_folding [Golgi membrane] -> r_2522_complex [cytoplasm]. r_2522_complex_formation, no gene assigned.
- YHR123W_folding [Golgi membrane] -> r_2523_complex [cytoplasm]. r_2523_complex_formation, no gene assigned.
- YHR123W_folding [Golgi membrane] -> r_2524_complex [cytoplasm]. r_2524_complex_formation, no gene assigned.
- YHR123W_folding [Golgi membrane] -> r_2525_complex [cytoplasm]. r_2525_complex_formation, no gene assigned.
- YHR123W_folding [Golgi membrane] -> r_2526_complex [cytoplasm]. r_2526_complex_formation, no gene assigned.
- YHR123W_folding [Golgi membrane] -> r_2527_complex [cytoplasm]. r_2527_complex_formation, no gene assigned.
- YHR123W_folding [Golgi membrane] -> r_2528_1_complex [cytoplasm]. r_2528_1_complex_formation, no gene assigned.
- YHR123W_folding [Golgi membrane] -> r_2529_1_complex [cytoplasm]. r_2529_1_complex_formation, no gene assigned.
- YHR123W_folding [Golgi membrane] -> r_2530_1_complex [cytoplasm]. r_2530_1_complex_formation, no gene assigned.
- YHR123W_folding [Golgi membrane] -> r_2531_1_complex [cytoplasm]. r_2531_1_complex_formation, no gene assigned.
- YHR123W_folding [Golgi membrane] -> r_2532_1_complex [cytoplasm]. r_2532_1_complex_formation, no gene assigned.
- YHR123W_folding [Golgi membrane] -> r_2533_1_complex [cytoplasm]. r_2533_1_complex_formation, no gene assigned.
- YHR123W_folding [Golgi membrane] -> r_2534_1_complex [cytoplasm]. r_2534_1_complex_formation, no gene assigned.
- YHR123W_folding [Golgi membrane] -> r_2535_1_complex [cytoplasm]. r_2535_1_complex_formation, no gene assigned.
- YHR162W_peptide [cytoplasm] -> YHR162W_peptide [mitochondrion]. Importing YHR162W into m, no gene assigned.
- YHR162W_subunit [mitochondrion] -> YHR162W_subunit [cytoplasm]. export YHR162W subunit from m, no gene assigned.
- 11 H2O [cytoplasm] + 11 ATP [cytoplasm] + YHR190W_translocate_3 [cytoplasm] -> 11 H+ [cytoplasm] + 11 phosphate [cytoplasm] + 11 ADP [cytoplasm] + YHR190W [endoplasmic reticulum]. YHR190W_Post_translation_PSTA_sec_BIP_NEFS_complex, no gene assigned.
- 8 Ubiquitin_for_Transfer [cytoplasm] + YHR190W_misf_G5 [endoplasmic reticulum] -> 8 Ubiquitin [cytoplasm] + YHR190W_misf_G6 [cytoplasm]. YHR190W_ERADM_sec_Sbh1p_Sss1p_Ssh1p_Cdc48p_Ubx2p_Ufd1p_Npl4p_complex, no gene assigned.
- YHR190W_COP_coated [endoplasmic reticulum] -> YHR190W_COP_coated [cytoplasm]. YHR190W_COPII_common_ERGLA_Sec12p_Sar1p_Sec23p_Sec24p_Erv29p COPII formation, no gene assigned.
- H2O [cytoplasm] + GTP [cytoplasm] + YHR190W_COP_coated [cytoplasm] -> H+ [cytoplasm] + phosphate [cytoplasm] + GDP [cytoplasm] + YHR190W [Golgi]. YHR190W_COPII_common_ERGLA_Ypt1p_Uso1p_bug1p_Bet3p_Bet5p_Trs20p_Trs23p_Trs31p_Trs33p COPII fusion, no gene assigned.
- 2 H2O [cytoplasm] + 2 GTP [cytoplasm] + YHR190W_mature [Golgi] -> 2 H+ [cytoplasm] + 2 phosphate [cytoplasm] + 2 GDP [cytoplasm] + YHR190W_mature_COPI_G1 [cytoplasm]. YHR190W mature GLER COPI formation Arf1p Gea1p Gea2p Rer1p Erd2p Cop1p Sec26p Sec27p Sec21p Ret2p Sec28p Ret3p, no gene assigned.
- YHR190W_mature_COPI_G1 [cytoplasm] -> YHR190W_mature [endoplasmic reticulum]. YHR190W mature GLER COPI uncoating and fission Rer1p Ret2p Cop1p Sec27p Sec21p Bet1p, no gene assigned.
- YHR190W_mature [endoplasmic reticulum] -> YHR190W_folding [endoplasmic reticulum membrane]. YHR190W_mature_GLER3_final demand, no gene assigned.
- YHR190W_folding [endoplasmic reticulum membrane] -> r_1012_complex [cytoplasm]. r_1012_complex_formation, no gene assigned.
- YHR208W_peptide [cytoplasm] -> YHR208W_peptide [mitochondrion]. Importing YHR208W into m, no gene assigned.
- YHR208W_subunit [mitochondrion] -> YHR208W_subunit [cytoplasm]. export YHR208W subunit from m, no gene assigned.
- H2O [cytoplasm] + YHR215W_translocate_3 [cytoplasm] -> YHR215W [endoplasmic reticulum] + YHR215W_sp [endoplasmic reticulum]. YHR215W Signal peptidase, no gene assigned.
- YHR215W_sp [endoplasmic reticulum] -> YHR215W_sp [cytoplasm]. YHR215W_export sp to cytosol, no gene assigned.
- 8 Ubiquitin_for_Transfer [cytoplasm] + YHR215W_M9_misf_G5 [endoplasmic reticulum] -> 8 Ubiquitin [cytoplasm] + YHR215W_M9_misf_G6 [cytoplasm]. YHR215W_M9_Survaliancecplx formation of misfoled protein_Yos9p_Hrd1p_Hrd3p, no gene assigned.
- YHR215W_M9_misf_G6 [cytoplasm] -> 20 N-acetyl-alpha-D-glucosamine 1-phosphate [cytoplasm] + 70 D-mannose [endoplasmic reticulum] + YHR215W_misfolding [cytoplasm]. YHR215W M9 ERAD sec Dsk2p Rad23p Png1p Uba1p complex, no gene assigned.
- YHR215W_M8_COP_coated [endoplasmic reticulum] -> YHR215W_M8_COP_coated [cytoplasm]. YHR215W_M8_COPII_common_ERGLA_Sec12p_Sar1p_Sec23p_Sec24p_Erv29p COPII formation, no gene assigned.
- H2O [cytoplasm] + GTP [cytoplasm] + YHR215W_M8_COP_coated [cytoplasm] -> H+ [cytoplasm] + phosphate [cytoplasm] + GDP [cytoplasm] + YHR215W_M8 [Golgi]. YHR215W_M8_COPII_common_ERGLA_Ypt1p_Uso1p_bug1p_Bet3p_Bet5p_Trs20p_Trs23p_Trs31p_Trs33p COPII fusion, no gene assigned.
- H2O [cytoplasm] + GTP [cytoplasm] + YHR215W_M8_GNG_G4_mature [Golgi] -> H+ [cytoplasm] + phosphate [cytoplasm] + GDP [cytoplasm] + YHR215W_folding [cell envelope]. YHR215W M8 GNG G4 mature LDSV Arf1p Sec3p Sec5p Sec6p Sec8p Sec10p Sec15p Exo70p Exo84p Sec4p Chc1p Clc1p, no gene assigned.
- YHR215W_folding [cell envelope] -> r_0116_4_complex [cytoplasm]. r_0116_4_complex_formation, no gene assigned.
- YIL006W_peptide [cytoplasm] -> YIL006W_peptide [mitochondrion]. Importing YIL006W into m, no gene assigned.
- YIL006W_subunit [mitochondrion] -> YIL006W_subunit [cytoplasm]. export YIL006W subunit from m, no gene assigned.
- 17 H2O [cytoplasm] + 17 ATP [cytoplasm] + YIL009W_translocate_3 [cytoplasm] -> 17 H+ [cytoplasm] + 17 phosphate [cytoplasm] + 17 ADP [cytoplasm] + YIL009W [endoplasmic reticulum]. YIL009W_Post_translation_PSTA_sec_BIP_NEFS_complex, no gene assigned.
- 8 Ubiquitin_for_Transfer [cytoplasm] + YIL009W_misf_G5 [endoplasmic reticulum] -> 8 Ubiquitin [cytoplasm] + YIL009W_misf_G6 [cytoplasm]. YIL009W_Survaliancecplx formation of misfoled protein_Yos9p_Hrd1p_Hrd3p, no gene assigned.
- YIL009W_COP_coated [endoplasmic reticulum] -> YIL009W_COP_coated [cytoplasm]. YIL009W_COPII_common_ERGLA_Sec12p_Sar1p_Sec23p_Sec24p_Erv29p COPII formation, no gene assigned.
- H2O [cytoplasm] + GTP [cytoplasm] + YIL009W_COP_coated [cytoplasm] -> H+ [cytoplasm] + phosphate [cytoplasm] + GDP [cytoplasm] + YIL009W [Golgi]. YIL009W_COPII_common_ERGLA_Ypt1p_Uso1p_bug1p_Bet3p_Bet5p_Trs20p_Trs23p_Trs31p_Trs33p COPII fusion, no gene assigned.
- H2O [cytoplasm] + GTP [cytoplasm] + YIL009W_mature [Golgi] -> H+ [cytoplasm] + phosphate [cytoplasm] + GDP [cytoplasm] + YIL009W_folding [cell envelope]. YIL009W mature LDSV Arf1p Sec3p Sec5p Sec6p Sec8p Sec10p Sec15p Exo70p Exo84p Sec4p Chc1p Clc1p, no gene assigned.
- YIL009W_folding [cell envelope] -> r_2209_fwd_complex [cytoplasm]. r_2209_fwd_complex_formation, no gene assigned.
- YIL009W_folding [cell envelope] -> r_2209_rvs_complex [cytoplasm]. r_2209_rvs_complex_formation, no gene assigned.
- YIL009W_folding [cell envelope] -> r_2210_fwd_complex [cytoplasm]. r_2210_fwd_complex_formation, no gene assigned.
- YIL009W_folding [cell envelope] -> r_2210_rvs_complex [cytoplasm]. r_2210_rvs_complex_formation, no gene assigned.
- YIL009W_folding [cell envelope] -> r_2211_fwd_complex [cytoplasm]. r_2211_fwd_complex_formation, no gene assigned.
- YIL009W_folding [cell envelope] -> r_2211_rvs_complex [cytoplasm]. r_2211_rvs_complex_formation, no gene assigned.
- YIL009W_folding [cell envelope] -> r_2212_fwd_complex [cytoplasm]. r_2212_fwd_complex_formation, no gene assigned.
- YIL009W_folding [cell envelope] -> r_2212_rvs_complex [cytoplasm]. r_2212_rvs_complex_formation, no gene assigned.
- 5 H2O [cytoplasm] + 5 ATP [cytoplasm] + YIL010W_translocate_3 [cytoplasm] -> 5 H+ [cytoplasm] + 5 phosphate [cytoplasm] + 5 ADP [cytoplasm] + YIL010W [endoplasmic reticulum]. YIL010W_Post_translation_PSTA_sec_BIP_NEFS_complex, no gene assigned.
- 8 Ubiquitin_for_Transfer [cytoplasm] + YIL010W_DSB_misf_G5 [endoplasmic reticulum] -> 8 Ubiquitin [cytoplasm] + YIL010W_DSB_misf_G6 [cytoplasm]. YIL010W_DSB_Survaliancecplx formation of misfoled protein_Yos9p_Hrd1p_Hrd3p, no gene assigned.
- YIL010W_DSB_COP_coated [endoplasmic reticulum] -> YIL010W_DSB_COP_coated [cytoplasm]. YIL010W_DSB_COPII_common_ERGLA_Sec12p_Sar1p_Sec23p_Sec24p_Erv29p COPII formation, no gene assigned.
- H2O [cytoplasm] + GTP [cytoplasm] + YIL010W_DSB_COP_coated [cytoplasm] -> H+ [cytoplasm] + phosphate [cytoplasm] + GDP [cytoplasm] + YIL010W_DSB [Golgi]. YIL010W_DSB_COPII_common_ERGLA_Ypt1p_Uso1p_bug1p_Bet3p_Bet5p_Trs20p_Trs23p_Trs31p_Trs33p COPII fusion, no gene assigned.
- YIL010W_DSB_mature [Golgi] -> YIL010W_folding [nucleus]. YIL010W DSB mature transportFromGolgiToOthercompartment, no gene assigned.
- YLR043C_folding [Golgi membrane] + YIL010W_folding [nucleus] -> r_1037_2_complex [cytoplasm]. r_1037_2_complex_formation, no gene assigned.
- 35 H2O [cytoplasm] + 35 ATP [cytoplasm] + YIL013C_translocate_3 [cytoplasm] -> 35 H+ [cytoplasm] + 35 phosphate [cytoplasm] + 35 ADP [cytoplasm] + YIL013C [endoplasmic reticulum]. YIL013C_Post_translation_PSTA_sec_BIP_NEFS_complex, no gene assigned.
- 8 Ubiquitin_for_Transfer [cytoplasm] + YIL013C_M9_misf_G5 [endoplasmic reticulum] -> 8 Ubiquitin [cytoplasm] + YIL013C_M9_misf_G6 [cytoplasm]. YIL013C_M9_Survaliancecplx formation of misfoled protein_Yos9p_Hrd1p_Hrd3p, no gene assigned.
- YIL013C_M9_misf_G6 [cytoplasm] -> 8 N-acetyl-alpha-D-glucosamine 1-phosphate [cytoplasm] + 28 D-mannose [endoplasmic reticulum] + YIL013C_misfolding [cytoplasm]. YIL013C M9 ERAD sec Dsk2p Rad23p Png1p Uba1p complex, no gene assigned.
- YIL013C_M8_COP_coated [endoplasmic reticulum] -> YIL013C_M8_COP_coated [cytoplasm]. YIL013C_M8_COPII_common_ERGLA_Sec12p_Sar1p_Sec23p_Sec24p_Erv29p COPII formation, no gene assigned.
- H2O [cytoplasm] + GTP [cytoplasm] + YIL013C_M8_COP_coated [cytoplasm] -> H+ [cytoplasm] + phosphate [cytoplasm] + GDP [cytoplasm] + YIL013C_M8 [Golgi]. YIL013C_M8_COPII_common_ERGLA_Ypt1p_Uso1p_bug1p_Bet3p_Bet5p_Trs20p_Trs23p_Trs31p_Trs33p COPII fusion, no gene assigned.
- H2O [cytoplasm] + GTP [cytoplasm] + YIL013C_M8_GNG_G4_mature [Golgi] -> H+ [cytoplasm] + phosphate [cytoplasm] + GDP [cytoplasm] + YIL013C_folding [cell envelope]. YIL013C M8 GNG G4 mature LDSV Arf1p Sec3p Sec5p Sec6p Sec8p Sec10p Sec15p Exo70p Exo84p Sec4p Chc1p Clc1p, no gene assigned.
- YIL013C_folding [cell envelope] -> r_1146_1_fwd_complex [cytoplasm]. r_1146_1_fwd_complex_formation, no gene assigned.
- YIL013C_folding [cell envelope] -> r_1146_1_rvs_complex [cytoplasm]. r_1146_1_rvs_complex_formation, no gene assigned.
- YIL013C_folding [cell envelope] -> r_1147_1_fwd_complex [cytoplasm]. r_1147_1_fwd_complex_formation, no gene assigned.
- YIL013C_folding [cell envelope] -> r_1147_1_rvs_complex [cytoplasm]. r_1147_1_rvs_complex_formation, no gene assigned.
- YIL013C_folding [cell envelope] -> r_1148_1_fwd_complex [cytoplasm]. r_1148_1_fwd_complex_formation, no gene assigned.
- YIL013C_folding [cell envelope] -> r_1148_1_rvs_complex [cytoplasm]. r_1148_1_rvs_complex_formation, no gene assigned.
- YIL013C_folding [cell envelope] -> r_1161_1_fwd_complex [cytoplasm]. r_1161_1_fwd_complex_formation, no gene assigned.
- YIL013C_folding [cell envelope] -> r_1161_1_rvs_complex [cytoplasm]. r_1161_1_rvs_complex_formation, no gene assigned.
- YIL013C_folding [cell envelope] -> r_1162_1_fwd_complex [cytoplasm]. r_1162_1_fwd_complex_formation, no gene assigned.
- YIL013C_folding [cell envelope] -> r_1162_1_rvs_complex [cytoplasm]. r_1162_1_rvs_complex_formation, no gene assigned.
- YIL013C_folding [cell envelope] -> r_1225_1_fwd_complex [cytoplasm]. r_1225_1_fwd_complex_formation, no gene assigned.
- YIL013C_folding [cell envelope] -> r_1225_1_rvs_complex [cytoplasm]. r_1225_1_rvs_complex_formation, no gene assigned.
- YIL013C_folding [cell envelope] -> r_1278_1_fwd_complex [cytoplasm]. r_1278_1_fwd_complex_formation, no gene assigned.
- YIL013C_folding [cell envelope] -> r_1278_1_rvs_complex [cytoplasm]. r_1278_1_rvs_complex_formation, no gene assigned.
- YIL013C_folding [cell envelope] -> r_1760_1_fwd_complex [cytoplasm]. r_1760_1_fwd_complex_formation, no gene assigned.
- YIL013C_folding [cell envelope] -> r_1760_1_rvs_complex [cytoplasm]. r_1760_1_rvs_complex_formation, no gene assigned.
- YIL013C_folding [cell envelope] -> r_2107_1_fwd_complex [cytoplasm]. r_2107_1_fwd_complex_formation, no gene assigned.
- YIL013C_folding [cell envelope] -> r_2107_1_rvs_complex [cytoplasm]. r_2107_1_rvs_complex_formation, no gene assigned.
- H2O [cytoplasm] + YIL023C_translocate_3 [cytoplasm] -> YIL023C [endoplasmic reticulum] + YIL023C_sp [endoplasmic reticulum]. YIL023C Signal peptidase, no gene assigned.
- YIL023C_sp [endoplasmic reticulum] -> YIL023C_sp [cytoplasm]. YIL023C_export sp to cytosol, no gene assigned.
- 8 Ubiquitin_for_Transfer [cytoplasm] + YIL023C_M9_misf_G5 [endoplasmic reticulum] -> 8 Ubiquitin [cytoplasm] + YIL023C_M9_misf_G6 [cytoplasm]. YIL023C M9 ERADM sec Sbh1p Sss1p Ssh1p Cdc48p Ubx2p Ufd1p Npl4p complex, no gene assigned.
- YIL023C_M9_misf_G6 [cytoplasm] -> 6 N-acetyl-alpha-D-glucosamine 1-phosphate [cytoplasm] + 21 D-mannose [endoplasmic reticulum] + YIL023C_misfolding [cytoplasm]. YIL023C M9 ERAD sec Dsk2p Rad23p Png1p Uba1p complex, no gene assigned.
- YIL023C_M8_COP_coated [endoplasmic reticulum] -> YIL023C_M8_COP_coated [cytoplasm]. YIL023C_M8_COPII_common_ERGLA_Sec12p_Sar1p_Sec23p_Sec24p_Erv29p COPII formation, no gene assigned.
- H2O [cytoplasm] + GTP [cytoplasm] + YIL023C_M8_COP_coated [cytoplasm] -> H+ [cytoplasm] + phosphate [cytoplasm] + GDP [cytoplasm] + YIL023C_M8 [Golgi]. YIL023C_M8_COPII_common_ERGLA_Ypt1p_Uso1p_bug1p_Bet3p_Bet5p_Trs20p_Trs23p_Trs31p_Trs33p COPII fusion, no gene assigned.
- 2 H2O [cytoplasm] + 2 GTP [cytoplasm] + YIL023C_M8_GNG_G4_mature [Golgi] -> 2 H+ [cytoplasm] + 2 phosphate [cytoplasm] + 2 GDP [cytoplasm] + YIL023C_M8_GNG_G4_mature_COPI_G1 [cytoplasm]. YIL023C M8 GNG G4 mature GLER COPI formation Arf1p Gea1p Gea2p Rer1p Erd2p Cop1p Sec26p Sec27p Sec21p Ret2p Sec28p Ret3p, no gene assigned.
- YIL023C_M8_GNG_G4_mature_COPI_G1 [cytoplasm] -> YIL023C_mature [endoplasmic reticulum]. YIL023C M8 GNG G4 mature GLER COPI uncoating and fission Rer1p Ret2p Cop1p Sec27p Sec21p Bet1p, no gene assigned.
- YIL023C_mature [endoplasmic reticulum] -> YIL023C_folding [endoplasmic reticulum membrane]. YIL023C_M8_GNG_G4_mature_GLER3_final demand, no gene assigned.
- YIL023C_folding [endoplasmic reticulum membrane] -> r_4194_fwd_complex [cytoplasm]. r_4194_fwd_complex_formation, no gene assigned.
- YIL023C_folding [endoplasmic reticulum membrane] -> r_4194_rvs_complex [cytoplasm]. r_4194_rvs_complex_formation, no gene assigned.
- H2O [cytoplasm] + YIL043C_translocate_3 [cytoplasm] -> YIL043C [endoplasmic reticulum] + YIL043C_sp [endoplasmic reticulum]. YIL043C Signal peptidase, no gene assigned.
- YIL043C_sp [endoplasmic reticulum] -> YIL043C_sp [cytoplasm]. YIL043C_export sp to cytosol, no gene assigned.
- 8 Ubiquitin_for_Transfer [cytoplasm] + YIL043C_misf_G5 [endoplasmic reticulum] -> 8 Ubiquitin [cytoplasm] + YIL043C_misf_G6 [cytoplasm]. YIL043C_ERADM_sec_Sbh1p_Sss1p_Ssh1p_Cdc48p_Ubx2p_Ufd1p_Npl4p_complex, no gene assigned.
- YIL043C_COP_coated [endoplasmic reticulum] -> YIL043C_COP_coated [cytoplasm]. YIL043C_COPII_common_ERGLA_Sec12p_Sar1p_Sec23p_Sec24p_Erv29p COPII formation, no gene assigned.
- H2O [cytoplasm] + GTP [cytoplasm] + YIL043C_COP_coated [cytoplasm] -> H+ [cytoplasm] + phosphate [cytoplasm] + GDP [cytoplasm] + YIL043C [Golgi]. YIL043C_COPII_common_ERGLA_Ypt1p_Uso1p_bug1p_Bet3p_Bet5p_Trs20p_Trs23p_Trs31p_Trs33p COPII fusion, no gene assigned.
- 2 H2O [cytoplasm] + 2 GTP [cytoplasm] + YIL043C_mature [Golgi] -> 2 H+ [cytoplasm] + 2 phosphate [cytoplasm] + 2 GDP [cytoplasm] + YIL043C_mature_COPI_G1 [cytoplasm]. YIL043C mature GLER COPI formation Arf1p Gea1p Gea2p Rer1p Erd2p Cop1p Sec26p Sec27p Sec21p Ret2p Sec28p Ret3p, no gene assigned.
- YIL043C_mature_COPI_G1 [cytoplasm] -> YIL043C_mature [endoplasmic reticulum]. YIL043C mature GLER COPI uncoating and fission Rer1p Ret2p Cop1p Sec27p Sec21p Bet1p, no gene assigned.
- YIL043C_mature [endoplasmic reticulum] -> YIL043C_folding [endoplasmic reticulum membrane]. YIL043C_mature_GLER3_final demand, no gene assigned.
- YIL043C_folding [endoplasmic reticulum membrane] -> r_4196_1_fwd_complex [cytoplasm]. r_4196_1_fwd_complex_formation, no gene assigned.
- YIL043C_folding [endoplasmic reticulum membrane] -> r_4196_1_rvs_complex [cytoplasm]. r_4196_1_rvs_complex_formation, no gene assigned.
- YIL043C_folding [endoplasmic reticulum membrane] -> r_4197_1_fwd_complex [cytoplasm]. r_4197_1_fwd_complex_formation, no gene assigned.
- YIL043C_folding [endoplasmic reticulum membrane] -> r_4197_1_rvs_complex [cytoplasm]. r_4197_1_rvs_complex_formation, no gene assigned.
- 29 H2O [cytoplasm] + 29 ATP [cytoplasm] + YIL048W_translocate_3 [cytoplasm] -> 29 H+ [cytoplasm] + 29 phosphate [cytoplasm] + 29 ADP [cytoplasm] + YIL048W [endoplasmic reticulum]. YIL048W_Post_translation_PSTA_sec_BIP_NEFS_complex, no gene assigned.
- 8 Ubiquitin_for_Transfer [cytoplasm] + YIL048W_misf_G5 [endoplasmic reticulum] -> 8 Ubiquitin [cytoplasm] + YIL048W_misf_G6 [cytoplasm]. YIL048W_ERADM_sec_Sbh1p_Sss1p_Ssh1p_Cdc48p_Ubx2p_Ufd1p_Npl4p_complex, no gene assigned.
- YIL048W_COP_coated [endoplasmic reticulum] -> YIL048W_COP_coated [cytoplasm]. YIL048W_COPII_common_ERGLA_Sec12p_Sar1p_Sec23p_Sec24p_Erv29p COPII formation, no gene assigned.
- H2O [cytoplasm] + GTP [cytoplasm] + YIL048W_COP_coated [cytoplasm] -> H+ [cytoplasm] + phosphate [cytoplasm] + GDP [cytoplasm] + YIL048W [Golgi]. YIL048W_COPII_common_ERGLA_Ypt1p_Uso1p_bug1p_Bet3p_Bet5p_Trs20p_Trs23p_Trs31p_Trs33p COPII fusion, no gene assigned.
- 2 H2O [cytoplasm] + 2 GTP [cytoplasm] + YIL048W_mature [Golgi] -> 2 H+ [cytoplasm] + 2 phosphate [cytoplasm] + 2 GDP [cytoplasm] + YIL048W_mature_COPI_G1 [cytoplasm]. YIL048W mature GLER COPI formation Arf1p Gea1p Gea2p Rer1p Erd2p Cop1p Sec26p Sec27p Sec21p Ret2p Sec28p Ret3p, no gene assigned.
- YIL048W_mature_COPI_G1 [cytoplasm] -> YIL048W_mature [endoplasmic reticulum]. YIL048W mature GLER COPI uncoating and fission Rer1p Ret2p Cop1p Sec27p Sec21p Bet1p, no gene assigned.
- YIL048W_mature [endoplasmic reticulum] -> YIL048W_folding [endoplasmic reticulum membrane]. YIL048W_mature_GLER3_final demand, no gene assigned.
- YIL048W_folding [endoplasmic reticulum membrane] -> r_3813_1_fwd_complex [cytoplasm]. r_3813_1_fwd_complex_formation, no gene assigned.
- YIL048W_folding [endoplasmic reticulum membrane] -> r_3813_1_rvs_complex [cytoplasm]. r_3813_1_rvs_complex_formation, no gene assigned.
- YIL048W_folding [endoplasmic reticulum membrane] -> r_3814_1_fwd_complex [cytoplasm]. r_3814_1_fwd_complex_formation, no gene assigned.
- YIL048W_folding [endoplasmic reticulum membrane] -> r_3814_1_rvs_complex [cytoplasm]. r_3814_1_rvs_complex_formation, no gene assigned.
- YIL048W_folding [endoplasmic reticulum membrane] -> r_3815_1_fwd_complex [cytoplasm]. r_3815_1_fwd_complex_formation, no gene assigned.
- YIL048W_folding [endoplasmic reticulum membrane] -> r_3815_1_rvs_complex [cytoplasm]. r_3815_1_rvs_complex_formation, no gene assigned.
- YIL048W_folding [endoplasmic reticulum membrane] -> r_3816_1_fwd_complex [cytoplasm]. r_3816_1_fwd_complex_formation, no gene assigned.
- YIL048W_folding [endoplasmic reticulum membrane] -> r_3816_1_rvs_complex [cytoplasm]. r_3816_1_rvs_complex_formation, no gene assigned.
- YIL048W_folding [endoplasmic reticulum membrane] -> r_3817_1_fwd_complex [cytoplasm]. r_3817_1_fwd_complex_formation, no gene assigned.
- YIL048W_folding [endoplasmic reticulum membrane] -> r_3817_1_rvs_complex [cytoplasm]. r_3817_1_rvs_complex_formation, no gene assigned.
- YIL048W_folding [endoplasmic reticulum membrane] -> r_3818_1_fwd_complex [cytoplasm]. r_3818_1_fwd_complex_formation, no gene assigned.
- YIL048W_folding [endoplasmic reticulum membrane] -> r_3818_1_rvs_complex [cytoplasm]. r_3818_1_rvs_complex_formation, no gene assigned.
- YIL048W_folding [endoplasmic reticulum membrane] -> r_3819_1_fwd_complex [cytoplasm]. r_3819_1_fwd_complex_formation, no gene assigned.
- YIL048W_folding [endoplasmic reticulum membrane] -> r_3819_1_rvs_complex [cytoplasm]. r_3819_1_rvs_complex_formation, no gene assigned.
- YIL048W_folding [endoplasmic reticulum membrane] -> r_3820_1_fwd_complex [cytoplasm]. r_3820_1_fwd_complex_formation, no gene assigned.
- YIL048W_folding [endoplasmic reticulum membrane] -> r_3820_1_rvs_complex [cytoplasm]. r_3820_1_rvs_complex_formation, no gene assigned.
- YIL048W_folding [endoplasmic reticulum membrane] -> r_3893_fwd_complex [cytoplasm]. r_3893_fwd_complex_formation, no gene assigned.
- YIL048W_folding [endoplasmic reticulum membrane] -> r_3893_rvs_complex [cytoplasm]. r_3893_rvs_complex_formation, no gene assigned.
- YIL048W_folding [endoplasmic reticulum membrane] -> r_3894_fwd_complex [cytoplasm]. r_3894_fwd_complex_formation, no gene assigned.
- YIL048W_folding [endoplasmic reticulum membrane] -> r_3894_rvs_complex [cytoplasm]. r_3894_rvs_complex_formation, no gene assigned.
- YIL048W_folding [endoplasmic reticulum membrane] -> r_3895_fwd_complex [cytoplasm]. r_3895_fwd_complex_formation, no gene assigned.
- YIL048W_folding [endoplasmic reticulum membrane] -> r_3895_rvs_complex [cytoplasm]. r_3895_rvs_complex_formation, no gene assigned.
- YIL048W_folding [endoplasmic reticulum membrane] -> r_3896_fwd_complex [cytoplasm]. r_3896_fwd_complex_formation, no gene assigned.
- YIL048W_folding [endoplasmic reticulum membrane] -> r_3896_rvs_complex [cytoplasm]. r_3896_rvs_complex_formation, no gene assigned.
- YIL048W_folding [endoplasmic reticulum membrane] -> r_3897_fwd_complex [cytoplasm]. r_3897_fwd_complex_formation, no gene assigned.
- YIL048W_folding [endoplasmic reticulum membrane] -> r_3897_rvs_complex [cytoplasm]. r_3897_rvs_complex_formation, no gene assigned.
- YIL048W_folding [endoplasmic reticulum membrane] -> r_3898_fwd_complex [cytoplasm]. r_3898_fwd_complex_formation, no gene assigned.
- YIL048W_folding [endoplasmic reticulum membrane] -> r_3898_rvs_complex [cytoplasm]. r_3898_rvs_complex_formation, no gene assigned.
- YIL048W_folding [endoplasmic reticulum membrane] -> r_3899_fwd_complex [cytoplasm]. r_3899_fwd_complex_formation, no gene assigned.
- YIL048W_folding [endoplasmic reticulum membrane] -> r_3899_rvs_complex [cytoplasm]. r_3899_rvs_complex_formation, no gene assigned.
- YIL048W_folding [endoplasmic reticulum membrane] -> r_3900_fwd_complex [cytoplasm]. r_3900_fwd_complex_formation, no gene assigned.
- YIL048W_folding [endoplasmic reticulum membrane] -> r_3900_rvs_complex [cytoplasm]. r_3900_rvs_complex_formation, no gene assigned.
- 22 H2O [cytoplasm] + 22 ATP [cytoplasm] + YIL066C_translocate_3 [cytoplasm] -> 22 H+ [cytoplasm] + 22 phosphate [cytoplasm] + 22 ADP [cytoplasm] + YIL066C [endoplasmic reticulum]. YIL066C_Post_translation_PSTA_sec_BIP_NEFS_complex, no gene assigned.
- 8 Ubiquitin_for_Transfer [cytoplasm] + YIL066C_DSB_misf_G5 [endoplasmic reticulum] -> 8 Ubiquitin [cytoplasm] + YIL066C_DSB_misf_G6 [cytoplasm]. YIL066C_DSB_Survaliancecplx formation of misfoled protein_Yos9p_Hrd1p_Hrd3p, no gene assigned.
- YIL066C_DSB_COP_coated [endoplasmic reticulum] -> YIL066C_DSB_COP_coated [cytoplasm]. YIL066C_DSB_COPII_common_ERGLA_Sec12p_Sar1p_Sec23p_Sec24p_Erv29p COPII formation, no gene assigned.
- H2O [cytoplasm] + GTP [cytoplasm] + YIL066C_DSB_COP_coated [cytoplasm] -> H+ [cytoplasm] + phosphate [cytoplasm] + GDP [cytoplasm] + YIL066C_DSB [Golgi]. YIL066C_DSB_COPII_common_ERGLA_Ypt1p_Uso1p_bug1p_Bet3p_Bet5p_Trs20p_Trs23p_Trs31p_Trs33p COPII fusion, no gene assigned.
- YIL066C_DSB_mature [Golgi] -> YIL066C_folding [cytoplasm]. YIL066C DSB mature transportFromGolgiToOthercompartment, no gene assigned.
- YIL094C_peptide [cytoplasm] -> YIL094C_peptide [mitochondrion]. Importing YIL094C into m, no gene assigned.
- YIL094C_subunit [mitochondrion] -> YIL094C_subunit [cytoplasm]. export YIL094C subunit from m, no gene assigned.
- H2O [cytoplasm] + YIL099W_translocate_3 [cytoplasm] -> YIL099W [endoplasmic reticulum] + YIL099W_sp [endoplasmic reticulum]. YIL099W Signal peptidase, no gene assigned.
- YIL099W_sp [endoplasmic reticulum] -> YIL099W_sp [cytoplasm]. YIL099W_export sp to cytosol, no gene assigned.
- 8 Ubiquitin_for_Transfer [cytoplasm] + YIL099W_misf_G5 [endoplasmic reticulum] -> 8 Ubiquitin [cytoplasm] + YIL099W_misf_G6 [cytoplasm]. YIL099W_Survaliancecplx formation of misfoled protein_Yos9p_Hrd1p_Hrd3p, no gene assigned.
- YIL099W_COP_coated [endoplasmic reticulum] -> YIL099W_COP_coated [cytoplasm]. YIL099W_COPII_common_ERGLA_Sec12p_Sar1p_Sec23p_Sec24p_Erv29p COPII formation, no gene assigned.
- H2O [cytoplasm] + GTP [cytoplasm] + YIL099W_COP_coated [cytoplasm] -> H+ [cytoplasm] + phosphate [cytoplasm] + GDP [cytoplasm] + YIL099W [Golgi]. YIL099W_COPII_common_ERGLA_Ypt1p_Uso1p_bug1p_Bet3p_Bet5p_Trs20p_Trs23p_Trs31p_Trs33p COPII fusion, no gene assigned.
- 4 H2O [cytoplasm] + 4 GTP [cytoplasm] + YIL099W_mature [Golgi] -> 4 H+ [cytoplasm] + 4 phosphate [cytoplasm] + 4 GDP [cytoplasm] + YIL099W_mature_CPY_G1 [vacuole]. YIL099W mature CPYI Gga1p Gga2p Arf1p Apl4p Apl2p Apm1p Aps1p Chc1p Clc1p Pep12p Vps45p Vps5p Swa2p, no gene assigned.
- H2O [cytoplasm] + ATP [cytoplasm] + YIL099W_mature_CPY_G1 [vacuole] -> H+ [cytoplasm] + phosphate [cytoplasm] + ADP [cytoplasm] + YIL099W_folding [vacuole]. YIL099W mature CPYII Vps4p Vps27p Apl6p Aps3p Apm3p Apl5p Vam3p, no gene assigned.
- YIL099W_folding [vacuole] -> r_0464_complex [cytoplasm]. r_0464_complex_formation, no gene assigned.
- YIL111W_peptide [cytoplasm] -> YIL111W_peptide [mitochondrion]. Importing YIL111W into m, no gene assigned.
- YIL111W_subunit [mitochondrion] -> YIL111W_subunit [cytoplasm]. export YIL111W subunit from m, no gene assigned.
- 7 H2O [cytoplasm] + 7 ATP [cytoplasm] + YIL124W_translocate_3 [cytoplasm] -> 7 H+ [cytoplasm] + 7 phosphate [cytoplasm] + 7 ADP [cytoplasm] + YIL124W [endoplasmic reticulum]. YIL124W_Post_translation_PSTA_sec_BIP_NEFS_complex, no gene assigned.
- 8 Ubiquitin_for_Transfer [cytoplasm] + YIL124W_misf_G5 [endoplasmic reticulum] -> 8 Ubiquitin [cytoplasm] + YIL124W_misf_G6 [cytoplasm]. YIL124W_Survaliancecplx formation of misfoled protein_Yos9p_Hrd1p_Hrd3p, no gene assigned.
- YIL124W_COP_coated [endoplasmic reticulum] -> YIL124W_COP_coated [cytoplasm]. YIL124W_COPII_common_ERGLA_Sec12p_Sar1p_Sec23p_Sec24p_Erv29p COPII formation, no gene assigned.
- H2O [cytoplasm] + GTP [cytoplasm] + YIL124W_COP_coated [cytoplasm] -> H+ [cytoplasm] + phosphate [cytoplasm] + GDP [cytoplasm] + YIL124W [Golgi]. YIL124W_COPII_common_ERGLA_Ypt1p_Uso1p_bug1p_Bet3p_Bet5p_Trs20p_Trs23p_Trs31p_Trs33p COPII fusion, no gene assigned.
- 2 H2O [cytoplasm] + 2 GTP [cytoplasm] + YIL124W_mature [Golgi] -> 2 H+ [cytoplasm] + 2 phosphate [cytoplasm] + 2 GDP [cytoplasm] + YIL124W_mature_COPI_G1 [cytoplasm]. YIL124W mature GLER COPI formation Arf1p Gea1p Gea2p Rer1p Erd2p Cop1p Sec26p Sec27p Sec21p Ret2p Sec28p Ret3p, no gene assigned.
- YIL124W_mature_COPI_G1 [cytoplasm] -> YIL124W_mature [endoplasmic reticulum]. YIL124W mature GLER COPI uncoating and fission Rer1p Ret2p Cop1p Sec27p Sec21p Bet1p, no gene assigned.